One subsystem of Lactobacillus kimchiensis strain DSM 24716 (Tjmoutinho/Lactobacillus), a genome-scale metabolic model of Companilactobacillus kimchiensis: 6 reactions and 1 gene.
The model file names no subsystems; reactions are grouped by the subsystem or pathway that their identifiers have in BiGG, VMH, KEGG or MetaCyc, so a group may be only a fragment of its pathway.

1. hydroxycinnamoyl-CoA:anthocyanidin 3,5-diglucoside 5-O-glucoside-6'''-O-hydroxycinnamoyltransferase, EC 2.3.1.153
   4-Coumaroyl-CoA + Pelargonin <-> CoA + Pelargonidin 3-O-beta-D-glucoside 5-O-(6-coumaroyl-beta-D-glucoside)  (cytosol)
   Genes: 993692_._3_._peg_._2201

2. hydroxycinnamoyl-CoA:anthocyanidin 3,5-diglucoside 5-O-glucoside-6'''-O-hydroxycinnamoyltransferase, EC 2.3.1.153
   Caffeoyl-CoA + Cyanin <-> CoA + Cyanidin 3-glucoside 5-caffeoylglucoside  (cytosol)
   Genes: 993692_._3_._peg_._2201

3. hydroxycinnamoyl-CoA:anthocyanidin 3,5-diglucoside 5-O-glucoside-6'''-O-hydroxycinnamoyltransferase, EC 2.3.1.153
   Caffeoyl-CoA + Delphin <-> CoA + Delphinidin 3-glucoside 5-caffoyl-glucoside  (cytosol)
   Genes: 993692_._3_._peg_._2201

4. hydroxycinnamoyl-CoA:anthocyanidin 3,5-diglucoside 5-O-glucoside-6'''-O-hydroxycinnamoyltransferase, EC 2.3.1.153
   4-Coumaroyl-CoA + Delphin <-> CoA + Delphinidin 3-O-beta-D-glucoside 5-O-(6-coumaroyl-beta-D-glucoside)  (cytosol)
   Genes: 993692_._3_._peg_._2201

5. hydroxycinnamoyl-CoA:anthocyanidin 3,5-diglucoside 5-O-glucoside-6'''-O-hydroxycinnamoyltransferase, EC 2.3.1.153
   Caffeoyl-CoA + Pelargonin <-> CoA + Pelargonidin 3-glucoside 5-caffeoylglucoside  (cytosol)
   Genes: 993692_._3_._peg_._2201

6. hydroxycinnamoyl-CoA:anthocyanidin 3,5-diglucoside 5-O-glucoside-6'''-O-hydroxycinnamoyltransferase, EC 2.3.1.153
   4-Coumaroyl-CoA + Cyanin <-> CoA + Cyanidin 3-O-beta-D-glucoside 5-O-(6-coumaroyl-beta-D-glucoside)  (cytosol)
   Genes: 993692_._3_._peg_._2201

Subsystem: Anthocyanin biosynthesis